# Biosynthesis of secondary metabolites - Salmo salar (Atlantic salmon) (part 1 of 3)
KEGG pathway sasa01110
Organism: Salmo salar (Atlantic salmon) (Eukaryotes > Animals > Fishes > other Teleostei)
The steps and any description are KEGG's general ones. This genome's genes are matched to them by orthology.
Class: Pathway map

## Heme biosynthesis, animals and fungi, glycine => heme (module M00868, complete in this genome)
(1) Glycine <=> 5-Aminolevulinate. Succinyl-CoA + Glycine <=> 5-Aminolevulinate + CoA + CO2 (R00830, EC 2.3.1.37). Catalysed by 5-aminolevulinate synthase: 106566237, HEM1 (106566749), alas2 (106572153), HEM1 (106583798).
(2) 5-Aminolevulinate <=> Porphobilinogen. 2 5-Aminolevulinate <=> Porphobilinogen + 2 H2O (R00036, EC 4.2.1.24). Catalysed by porphobilinogen synthase: alad (100195823), HEM2 (106563307).
(3) Porphobilinogen <=> Hydroxymethylbilane. 4 Porphobilinogen + H2O <=> Hydroxymethylbilane + 4 Ammonia (R00084, EC 2.5.1.61). Catalysed by hydroxymethylbilane synthase: hmbsa (106602870), hmbsb (106612480).
(4) Hydroxymethylbilane <=> Uroporphyrinogen III. Hydroxymethylbilane <=> Uroporphyrinogen III + H2O (R03165, EC 4.2.1.75). Catalysed by uroporphyrinogen-III synthase: uros (100196505), uros (106593753).
(5) Uroporphyrinogen III <=> Coproporphyrinogen III. Uroporphyrinogen III <=> Coproporphyrinogen III + 4 CO2 (R03197, EC 4.1.1.37). Catalysed by uroporphyrinogen decarboxylase: dcup (100195213), 106569255.
(6) Coproporphyrinogen III <=> Protoporphyrinogen IX. Coproporphyrinogen III + Oxygen <=> Protoporphyrinogen IX + 2 CO2 + 2 H2O (R03220, EC 1.3.3.3). Catalysed by coproporphyrinogen III oxidase: cpox (106573996), 106613521.
(7) Protoporphyrinogen IX <=> Protoporphyrin. Protoporphyrinogen IX + 3 Oxygen <=> Protoporphyrin + 3 Hydrogen peroxide (R03222, EC 1.3.3.4). Catalysed by protoporphyrinogen/coproporphyrinogen III oxidase: ppox (100380603), 106605668.
(8) Protoporphyrin <=> Heme. Protoporphyrin + Fe2+ <=> Heme + 2 H+ (R00310, EC 4.98.1.1). Catalysed by protoporphyrin/coproporphyrin ferrochelatase: fech (106572231).

## C5 isoprenoid biosynthesis, mevalonate pathway (module M00095, complete in this genome)
(1) Acetyl-CoA <=> Acetoacetyl-CoA. 2 Acetyl-CoA <=> CoA + Acetoacetyl-CoA (R00238, EC 2.3.1.16, 2.3.1.9). Catalysed by acetyl-CoA C-acetyltransferase: acat2 (100194920), acat1 (106603558); acetyl-CoA acyltransferase 2: acaa2 (106580430), THIM (106585052); acetyl-CoA acyltransferase: hadhb (106608385); acetyl-CoA acyltransferase 1: acaa1 (106579756).
(2) Acetoacetyl-CoA + Acetyl-CoA <=> (S)-3-Hydroxy-3-methylglutaryl-CoA. (S)-3-Hydroxy-3-methylglutaryl-CoA + CoA <=> Acetyl-CoA + H2O + Acetoacetyl-CoA (R01978, EC 2.3.3.10). Catalysed by hydroxymethylglutaryl-CoA synthase: hmgcs1 (106571543).
(3) (S)-3-Hydroxy-3-methylglutaryl-CoA <=> (R)-Mevalonate. (R)-Mevalonate + CoA + 2 NADP+ <=> (S)-3-Hydroxy-3-methylglutaryl-CoA + 2 NADPH + 2 H+ (R02082, EC 1.1.1.34). Catalysed by hydroxymethylglutaryl-CoA reductase (NADPH): hmdh (100380797), hmgcra (106570829).
(4) (R)-Mevalonate <=> (R)-5-Phosphomevalonate. ATP + (R)-Mevalonate <=> ADP + (R)-5-Phosphomevalonate (R02245, EC 2.7.1.36). Catalysed by mevalonate kinase: mvk (106580105), 106585666.
(5) (R)-5-Phosphomevalonate <=> (R)-5-Diphosphomevalonate. ATP + (R)-5-Phosphomevalonate <=> ADP + (R)-5-Diphosphomevalonate (R03245, EC 2.7.4.2). Catalysed by phosphomevalonate kinase: pmvk (106580429), 106605469.
(6) (R)-5-Diphosphomevalonate <=> Isopentenyl diphosphate. ATP + (R)-5-Diphosphomevalonate <=> ADP + Orthophosphate + Isopentenyl diphosphate + CO2 (R01121, EC 4.1.1.33). Catalysed by diphosphomevalonate decarboxylase: erg19 (100195467), mvda (106562275).
(7) Isopentenyl diphosphate <=> Dimethylallyl diphosphate (R01123, EC 5.3.3.2). Catalysed by isopentenyl-diphosphate Delta-isomerase: idi1 (106578532).

## C10-C20 isoprenoid biosynthesis, non-plant eukaryotes (module M00367, complete in this genome)
(1) Dimethylallyl diphosphate + Isopentenyl diphosphate <=> Geranyl diphosphate. Dimethylallyl diphosphate + Isopentenyl diphosphate <=> Diphosphate + Geranyl diphosphate (R01658, EC 2.5.1.1). Catalysed by farnesyl diphosphate synthase: fpps (100195349), 106605924; geranylgeranyl diphosphate synthase, type III: ggps1 (100196754).
(2) Geranyl diphosphate + Isopentenyl diphosphate <=> trans,trans-Farnesyl diphosphate. Geranyl diphosphate + Isopentenyl diphosphate <=> Diphosphate + trans,trans-Farnesyl diphosphate (R02003, EC 2.5.1.10). Catalysed by farnesyl diphosphate synthase: fpps, 106605924; geranylgeranyl diphosphate synthase, type III: ggps1.
(3) trans,trans-Farnesyl diphosphate + Isopentenyl diphosphate <=> Geranylgeranyl diphosphate. trans,trans-Farnesyl diphosphate + Isopentenyl diphosphate <=> Diphosphate + Geranylgeranyl diphosphate (R02061, EC 2.5.1.29). Catalysed by geranylgeranyl diphosphate synthase, type III: ggps1.

## Ergocalciferol biosynthesis, FPP => ergosterol/ergocalciferol (module M00102, partly present)
(1) trans,trans-Farnesyl diphosphate <=> Presqualene diphosphate. 2 trans,trans-Farnesyl diphosphate <=> Diphosphate + Presqualene diphosphate (R00702, EC 2.5.1.21). Catalysed by farnesyl-diphosphate farnesyltransferase: fdft1 (100380689).
(2) Presqualene diphosphate <=> Squalene. Presqualene diphosphate + NADPH + H+ <=> Diphosphate + Squalene + NADP+ (R02872, EC 2.5.1.21). Catalysed by farnesyl-diphosphate farnesyltransferase: fdft1.
(3) Squalene <=> (S)-2,3-Epoxysqualene. Squalene + Oxygen + [Reduced NADPH---hemoprotein reductase] <=> (S)-2,3-Epoxysqualene + [Oxidized NADPH---hemoprotein reductase] + H2O (R02874, EC 1.14.14.17). Catalysed by squalene monooxygenase: 106579093, 106605546.
(4) (S)-2,3-Epoxysqualene <=> Lanosterol (R03199, EC 5.4.99.7). Catalysed by lanosterol synthase: lss (106581851).
(5) Lanosterol <=> 4,4-Dimethyl-5alpha-cholesta-8,14,24-trien-3beta-ol. Lanosterol + 3 [Reduced NADPH---hemoprotein reductase] + 3 Oxygen <=> 4,4-Dimethyl-5alpha-cholesta-8,14,24-trien-3beta-ol + Formate + 3 [Oxidized NADPH---hemoprotein reductase] + 4 H2O (R05640, EC 1.14.14.154). Catalysed by sterol 14alpha-demethylase: 106570209, 106588568.
(6) 4,4-Dimethyl-5alpha-cholesta-8,14,24-trien-3beta-ol <=> 14-Demethyllanosterol. 14-Demethyllanosterol + NADP+ <=> 4,4-Dimethyl-5alpha-cholesta-8,14,24-trien-3beta-ol + NADPH + H+ (R05639, EC 1.3.1.70). Catalysed by Delta14-sterol reductase: tm7sf2 (106603135); Delta14-sterol reductase (lamin-B receptor): lbr (106571452), 106607865.
(7) 14-Demethyllanosterol <=> 4alpha-Methylzymosterol-4-carboxylate. 14-Demethyllanosterol + 6 Ferrocytochrome b5 + 3 Oxygen + 6 H+ <=> 4alpha-Methylzymosterol-4-carboxylate + 6 Ferricytochrome b5 + 4 H2O (R07509, EC 1.14.18.9). Catalysed by methylsterol monooxygenase: msmo1 (106590825).
(8) 4alpha-Methylzymosterol-4-carboxylate <=> 3-Keto-4-methylzymosterol. 4alpha-Methylzymosterol-4-carboxylate + NADP+ <=> 3-Keto-4-methylzymosterol + NADPH + H+ + CO2 (R07494, EC 1.1.1.170). Catalysed by sterol-4alpha-carboxylate 3-dehydrogenase (decarboxylating): 106604248, 106612199.
(9) 3-Keto-4-methylzymosterol <=> 4alpha-Methylzymosterol. 3-Keto-4-methylzymosterol + NADPH + H+ <=> 4alpha-Methylzymosterol + NADP+ (R07495, EC 1.1.1.270). Catalysed by 17beta-estradiol 17-dehydrogenase / 3beta-hydroxysteroid 3-dehydrogenase: hsd17b7 (106568727).
(10) 4alpha-Methylzymosterol <=> 4alpha-Carboxy-5alpha-cholesta-8,24-dien-3beta-ol. 4alpha-Methylzymosterol + 6 Ferrocytochrome b5 + 3 Oxygen + 6 H+ <=> 4alpha-Carboxy-5alpha-cholesta-8,24-dien-3beta-ol + 6 Ferricytochrome b5 + 4 H2O (R12403, EC 1.14.18.9). Catalysed by methylsterol monooxygenase: msmo1.
(11) 4alpha-Carboxy-5alpha-cholesta-8,24-dien-3beta-ol <=> Zymosterone. 4alpha-Carboxy-5alpha-cholesta-8,24-dien-3beta-ol + NADP+ <=> Zymosterone + NADPH + H+ + CO2 (R12404, EC 1.1.1.170). Catalysed by sterol-4alpha-carboxylate 3-dehydrogenase (decarboxylating): 106604248, 106612199.
(12) Zymosterone <=> Zymosterol. Zymosterone + NADPH + H+ <=> Zymosterol + NADP+ (R12405, EC 1.1.1.270). Catalysed by 17beta-estradiol 17-dehydrogenase / 3beta-hydroxysteroid 3-dehydrogenase: hsd17b7.
(13) Zymosterol <=> Fecosterol. Reaction R04427. No gene is listed for this step.
(14) Fecosterol => Episterol. Reaction R07497. No gene is listed for this step.
(15) Episterol <=> 5-Dehydroepisterol. Episterol + 2 Ferrocytochrome b5 + Oxygen + 2 H+ <=> 5-Dehydroepisterol + 2 Ferricytochrome b5 + 2 H2O (R07491, EC 1.14.19.20). Catalysed by Delta7-sterol 5-desaturase: sc5d (100195087), 106576971.
(16) 5-Dehydroepisterol <=> Ergosta-5,7,22,24(28)-tetraen-3beta-ol. Reaction R07506. No gene is listed for this step.
(17) Ergosta-5,7,22,24(28)-tetraen-3beta-ol <=> Ergosterol. Reaction R05641. No gene is listed for this step.
(18) Ergosterol => Vitamin D2. Ergosterol + hn <=> Vitamin D2 (R03677). Non-enzymatic.

## Photorespiration (module M00532, partly present)
(1) D-Ribulose 1,5-bisphosphate <=> 2-Phosphoglycolate + 3-Phospho-D-glycerate. Reaction R03140. No gene is listed for this step.
(2) 2-Phosphoglycolate <=> Glycolate. Reaction R01334. No gene is listed for this step.
(3) Glycolate + Oxygen <=> Glyoxylate + Hydrogen peroxide (R00475, EC 1.1.3.15). Catalysed by (S)-2-hydroxy-acid oxidase: haox2 (100196048), hao1 (100196746), hao2 (106586602).
(4) Hydrogen peroxide <=> Oxygen. 2 Hydrogen peroxide <=> Oxygen + 2 H2O (R00009, EC 1.11.1.6). Catalysed by catalase: cat (100195273), CATA (106564824), 106586175.
(5) From the product of step 3: Glyoxylate + L-Glutamate <=> 2-Oxoglutarate + Glycine. Glycine + 2-Oxoglutarate <=> Glyoxylate + L-Glutamate (R00372, EC 2.6.1.44). Catalysed by alanine-glyoxylate transaminase / (R)-3-amino-2-methylpropionate-pyruvate transaminase: agxt2 (106568486); alanine-glyoxylate transaminase / serine-glyoxylate transaminase / serine-pyruvate transaminase: agxtb (106568771), 106574201.
- Alternative to step 5: Glyoxylate => Glycine. L-Alanine + Glyoxylate <=> Pyruvate + Glycine (R00369, EC 2.6.1.44). Catalysed by alanine-glyoxylate transaminase / (R)-3-amino-2-methylpropionate-pyruvate transaminase: agxt2; alanine-glyoxylate transaminase / serine-glyoxylate transaminase / serine-pyruvate transaminase: agxtb, 106574201.
(6) Glycine <=> L-Serine. 5,10-Methylenetetrahydrofolate + Glycine + H2O <=> Tetrahydrofolate + L-Serine (R00945, EC 2.1.2.1). Catalysed by glycine hydroxymethyltransferase: shmt2 (106566120), 106591425.
(7) L-Serine + Glyoxylate <=> Hydroxypyruvate + Glycine (R00588, EC 2.6.1.45). Catalysed by alanine-glyoxylate transaminase / serine-glyoxylate transaminase / serine-pyruvate transaminase: agxtb, 106574201.
(8) Hydroxypyruvate <=> D-Glycerate. D-Glycerate + NAD+ <=> Hydroxypyruvate + NADH + H+ (R01388, EC 1.1.1.81). Catalysed by glyoxylate/hydroxypyruvate reductase: grhpr (100196601), 106592840, 106611699. Alternatively: D-Glycerate + NADP+ <=> Hydroxypyruvate + NADPH + H+ (R01392, EC 1.1.1.79, 1.1.1.81). Catalysed by glyoxylate/hydroxypyruvate reductase: grhpr, 106592840, 106611699.
(9) D-Glycerate <=> 3-Phospho-D-glycerate. Reaction R01514. No gene is listed for this step.
(10) From the product of step 7: Glycine <=> Ammonia. Glycine + Tetrahydrofolate + NAD+ <=> 5,10-Methylenetetrahydrofolate + Ammonia + CO2 + NADH + H+ (R01221, EC 1.4.1.27). Catalysed by glycine cleavage system P protein (glycine dehydrogenase): 106580033, 106585394; dihydrolipoyl dehydrogenase: DLDH (106561021), DLDH (106584548); glycine cleavage system T protein (aminomethyltransferase): amt (106566775); glycine cleavage system H protein: GCSH (106561216), gcshb (106562090), GCSH (106573440), 106587183.

## Ornithine-ammonia cycle (module M00978, partly present)
(1) Ammonia <=> L-Glutamine. ATP + L-Glutamate + Ammonia <=> ADP + Orthophosphate + L-Glutamine (R00253, EC 6.3.1.2). Catalysed by glutamine synthetase: glna (100196183), 106560331, 106565542, 106569199, 106584177.
(2) L-Glutamine <=> Carbamoyl phosphate. 2 ATP + L-Glutamine + HCO3- + H2O <=> 2 ADP + Orthophosphate + L-Glutamate + Carbamoyl phosphate (R00575, EC 6.3.5.5). Catalysed by carbamoyl-phosphate synthase / aspartate carbamoyltransferase / dihydroorotase: 106571444, cad (106607850).
(3) Carbamoyl phosphate <=> L-Citrulline. Carbamoyl phosphate + L-Ornithine <=> Orthophosphate + L-Citrulline (R01398, EC 2.1.3.3). Catalysed by ornithine carbamoyltransferase: otc (106586678).
(4) L-Citrulline <=> N-(L-Arginino)succinate. ATP + L-Citrulline + L-Aspartate <=> AMP + Diphosphate + N-(L-Arginino)succinate (R01954, EC 6.3.4.5). Catalysed by argininosuccinate synthase: ass1 (100196035).
(5) N-(L-Arginino)succinate <=> L-Arginine. N-(L-Arginino)succinate <=> Fumarate + L-Arginine (R01086, EC 4.3.2.1). Catalysed by argininosuccinate lyase: asl (106602838).
(6) L-Arginine <=> CO2 + Ammonia. Reaction R13308. No gene is listed for this step.

## Glyoxylate cycle (module M00012, partly present)
(1) Acetyl-CoA + Oxaloacetate <=> Citrate. Citrate + CoA <=> Acetyl-CoA + H2O + Oxaloacetate (R00351, EC 2.3.3.1). Catalysed by citrate synthase: 106567176, cs (106572524), 106583348.
(2) Citrate <=> cis-Aconitate. Citrate <=> cis-Aconitate + H2O (R01325, EC 4.2.1.3). Catalysed by aconitate hydratase: aco1 (100195201), 106589533, 106601239, 106607160, 106609344.
(3) cis-Aconitate <=> Isocitrate. Isocitrate <=> cis-Aconitate + H2O (R01900, EC 4.2.1.3). Catalysed by aconitate hydratase: aco1, 106589533, 106601239, 106607160, 106609344.
(4) Isocitrate <=> Glyoxylate. Reaction R00479. No gene is listed for this step.
(5) Acetyl-CoA + Glyoxylate => (S)-Malate. Reaction R00472 or R00473 then R10612. No gene is listed for this step.
(6) (S)-Malate <=> Oxaloacetate. (S)-Malate + NAD+ <=> Oxaloacetate + NADH + H+ (R00342, EC 1.1.1.37). Catalysed by malate dehydrogenase: MDHC (106564857), 106577387, mdh1b (106577388), MDHC (106585868), MDHC (106593044), 106596468; malate dehydrogenase: MDHM (100194641), MDHM (100196673).

## Further reactions
- Obtusifoliol <=> 4alpha-Methyl-5alpha-ergosta-8,14,24(28)-trien-3beta-ol. Obtusifoliol + 3 [Reduced NADPH---hemoprotein reductase] + 3 Oxygen <=> 4alpha-Methyl-5alpha-ergosta-8,14,24(28)-trien-3beta-ol + Formate + 3 [Oxidized NADPH---hemoprotein reductase] + 4 H2O (R05731, EC 1.14.14.154). Catalysed by sterol 14alpha-demethylase: 106570209, 106588568.
- 4alpha-Methyl-5alpha-ergosta-8,14,24(28)-trien-3beta-ol <=> 4alpha-Methylfecosterol. 4alpha-Methyl-5alpha-ergosta-8,14,24(28)-trien-3beta-ol + NADPH + H+ <=> 4alpha-Methylfecosterol + NADP+ (R07483, EC 1.3.1.70). Catalysed by Delta14-sterol reductase: tm7sf2.
- 4alpha-Methylfecosterol <=> 24-Methylenelophenol (R07484, EC 5.3.3.5). Catalysed by cholestenol Delta-isomerase: ebp (106573007), 106591920.
- Delta7-Avenasterol <=> 5-Dehydroavenasterol. Delta7-Avenasterol + 2 Ferrocytochrome b5 + Oxygen + 2 H+ <=> 5-Dehydroavenasterol + 2 Ferricytochrome b5 + 2 H2O (R07486, EC 1.14.19.20). Catalysed by Delta7-sterol 5-desaturase: sc5d, 106576971.
- 5-Dehydroavenasterol <=> Isofucosterol (R07487, EC 1.3.1.21). Catalysed by 7-dehydrocholesterol reductase: dhcr7 (106562054), 106587139.
- Isofucosterol <=> beta-Sitosterol. Isofucosterol + NADPH + H+ <=> beta-Sitosterol + NADP+ (R07488, EC 1.3.1.-). Catalysed by Delta24-sterol reductase: 106560235, dhcr24 (106584213).
- 5-Dehydroepisterol <=> 24-Methylenecholesterol (R07492, EC 1.3.1.21). Catalysed by 7-dehydrocholesterol reductase: dhcr7, 106587139.
- 24-Methylenecholesterol <=> Campesterol. 24-Methylenecholesterol + NADPH + H+ <=> Campesterol + NADP+ (R07493, EC 1.3.1.-). Catalysed by Delta24-sterol reductase: 106560235, dhcr24.
- OPC8-CoA <=> trans-2-Enoyl-OPC8-CoA. OPC8-CoA + FAD <=> trans-2-Enoyl-OPC8-CoA + FADH2 (R07888, EC 1.3.3.6). Catalysed by acyl-CoA oxidase: acox3 (100306814), ACOX (100380782).
- 3-Oxo-OPC8-CoA <=> OPC6-CoA. OPC6-CoA + Acetyl-CoA <=> CoA + 3-Oxo-OPC8-CoA (R07891, EC 2.3.1.16). Catalysed by acetyl-CoA acyltransferase 1: acaa1.
- OPC6-CoA <=> trans-2-Enoyl-OPC6-CoA. OPC6-CoA + FAD <=> trans-2-Enoyl-OPC6-CoA + FADH2 (R07892, EC 1.3.3.6). Catalysed by acyl-CoA oxidase: acox3, ACOX.
- 3-Oxo-OPC6-CoA <=> OPC4-CoA. OPC4-CoA + Acetyl-CoA <=> CoA + 3-Oxo-OPC6-CoA (R07895, EC 2.3.1.16). Catalysed by acetyl-CoA acyltransferase 1: acaa1.
- OPC4-CoA <=> trans-2-Enoyl-OPC4-CoA. OPC4-CoA + FAD <=> trans-2-Enoyl-OPC4-CoA + FADH2 (R07896, EC 1.3.3.6). Catalysed by acyl-CoA oxidase: acox3, ACOX.
- 3-Oxo-OPC4-CoA <=> (+)-7-Isojasmonic acid CoA. (+)-7-Isojasmonic acid CoA + Acetyl-CoA <=> CoA + 3-Oxo-OPC4-CoA (R07899, EC 2.3.1.16). Catalysed by acetyl-CoA acyltransferase 1: acaa1.
- 3-Methyl-2-oxobutanoic acid <=> L-Valine. L-Valine + 2-Oxoglutarate <=> 3-Methyl-2-oxobutanoic acid + L-Glutamate (R01214, EC 2.6.1.42). Catalysed by branched-chain amino acid aminotransferase: bcat1 (100195810), bcat1 (106576140), 106601552, 106609182.
- (S)-3-Methyl-2-oxopentanoic acid <=> L-Isoleucine. L-Isoleucine + 2-Oxoglutarate <=> (S)-3-Methyl-2-oxopentanoic acid + L-Glutamate (R02199, EC 2.6.1.42). Catalysed by branched-chain amino acid aminotransferase: bcat1, 106601552, 106609182.
- L-Glutamate <=> L-Glutamyl-tRNA(Glu). tRNA(Glu) + L-Glutamate + ATP <=> L-Glutamyl-tRNA(Glu) + Diphosphate + AMP (R05578, EC 6.1.1.17). Catalysed by glutamyl-tRNA synthetase: ears2 (106564101), SYEM (106585204); bifunctional glutamyl/prolyl-tRNA synthetase: 106561878, eprs1 (106610596).
- alpha-D-Sedoheptulopyranose 7-phosphate <=> 2-epi-5-epi-Valiolone. alpha-D-Sedoheptulopyranose 7-phosphate <=> 2-epi-5-epi-Valiolone + Orthophosphate (R10937, EC 4.2.3.152). Catalysed by 2-epi-5-epi-valiolone synthase: 106565742.
- Riboflavin <=> FMN. ATP + Riboflavin <=> ADP + FMN (R00549, EC 2.7.1.26). Catalysed by riboflavin kinase: rfk (100195483), 106580082.
- FMN <=> FAD. ATP + FMN <=> Diphosphate + FAD (R00161, EC 2.7.7.2). Catalysed by FAD synthetase: fad1 (100286671), 106575080.
- 4-Hydroxybenzoate + all-trans-Polyprenyl diphosphate <=> 4-Hydroxy-3-polyprenylbenzoate. all-trans-Polyprenyl diphosphate + 4-Hydroxybenzoate <=> 4-Hydroxy-3-polyprenylbenzoate + Diphosphate (R05000, EC 2.5.1.39). Catalysed by 4-hydroxybenzoate polyprenyltransferase: coq2 (106580034).
- 2-Methoxy-6-all-trans-polyprenyl-1,4-benzoquinol <=> 5-Methoxy-2-methyl-3-(all-trans-polyprenyl)benzene-1,4-diol. S-Adenosyl-L-methionine + 2-Methoxy-6-all-trans-polyprenyl-1,4-benzoquinol <=> S-Adenosyl-L-homocysteine + 5-Methoxy-2-methyl-3-(all-trans-polyprenyl)benzene-1,4-diol (R09737, EC 2.1.1.201). Catalysed by 2-methoxy-6-polyprenyl-1,4-benzoquinol methylase: coq5 (106584904).
- 5-Methoxy-2-methyl-3-(all-trans-polyprenyl)benzene-1,4-diol <=> 3-Demethylubiquinol. 5-Methoxy-2-methyl-3-(all-trans-polyprenyl)benzene-1,4-diol + Reduced acceptor + Oxygen <=> 3-Demethylubiquinol + Acceptor + H2O (R12067, EC 1.14.99.60). Catalysed by 3-demethoxyubiquinol 3-hydroxylase: coq7 (100195871), 106564609.
- D-Fructose 6-phosphate <=> D-Mannose 6-phosphate. D-Mannose 6-phosphate <=> D-Fructose 6-phosphate (R00772, EC 5.3.1.8). Catalysed by mannose-6-phosphate isomerase: 106560745, 106584640, 106594018, 106599274.
- D-Mannose 6-phosphate <=> D-Mannose 1-phosphate (R01818, EC 5.4.2.8). Catalysed by phosphomannomutase: pmm2 (100196649), 106601236, 106607158.
- D-Mannose 1-phosphate <=> GDP-mannose. GTP + D-Mannose 1-phosphate <=> Diphosphate + GDP-mannose (R00885, EC 2.7.7.13). Catalysed by mannose-1-phosphate guanylyltransferase: gmpaa (100196726), 106581839, gmppb (106583771).
- L-Methionine <=> S-Adenosyl-L-methionine. Orthophosphate + Diphosphate + S-Adenosyl-L-methionine <=> ATP + L-Methionine + H2O (R00177, EC 2.5.1.6). Catalysed by S-adenosylmethionine synthetase: mat2al (100306756), mat2aa (106563191), 106564841, 106577245, 106579281, METK2 (106580346), 106585265, mat2b (106603921), METK2 (106613069).
- L-Tryptophan <=> Tryptamine. L-Tryptophan <=> Tryptamine + CO2 (R00685, EC 4.1.1.105, 4.1.1.28). Catalysed by aromatic-L-amino-acid/L-tryptophan decarboxylase: 106579919, ddc (106605416).
- Amylose <=> Starch (R02110, EC 2.4.1.18). Catalysed by 1,4-alpha-glucan branching enzyme: gbe1a (106563934).
- L-Aspartate <=> beta-Alanine. L-Aspartate <=> beta-Alanine + CO2 (R00489, EC 4.1.1.11, 4.1.1.15). Catalysed by glutamate decarboxylase: gad3 (106569246), 106569274, 106569508, 106581773, gad1a (106586218), gad2 (106590230), 106600054; sulfinoalanine decarboxylase / aspartate 1-decarboxylase: gadl1 (100380811), 106576775, 106594092, 106605019.
- dTDP-glucose <=> dTDP-4-oxo-6-deoxy-D-glucose. dTDP-glucose <=> dTDP-4-oxo-6-deoxy-D-glucose + H2O (R06513, EC 4.2.1.46). Catalysed by dTDP-glucose 4,6-dehydratase: tgds (106575546).
- Phenylpyruvate <=> L-Phenylalanine. L-Phenylalanine + 2-Oxoglutarate <=> Phenylpyruvate + L-Glutamate (R00694, EC 2.6.1.1, 2.6.1.5). Catalysed by tyrosine aminotransferase: tat (106560893), 106573680; aspartate aminotransferase, cytoplasmic: got1 (100196717), 106564367, got1l1 (106579841), 106589763, 106591329; aspartate aminotransferase, mitochondrial: AATM (106560816), AATM (106562243), AATM (106573756), AATM (106587404).
- 24-Methylenecholesterol <=> 24-epi-Campesterol. 24-Methylenecholesterol + NADPH + H+ <=> 24-epi-Campesterol + NADP+ (R11096, EC 1.3.1.-). Catalysed by Delta24-sterol reductase: 106560235, dhcr24.
- trans,trans-Farnesyl diphosphate <=> ditrans,polycis-Polyprenyl diphosphate. trans,trans-Farnesyl diphosphate + n Isopentenyl diphosphate <=> ditrans,polycis-Polyprenyl diphosphate + n Diphosphate (R05556, EC 2.5.1.87). Catalysed by ditrans,polycis-polyprenyl diphosphate synthase: dhdds (106582847), 106605152; dehydrodolichyl diphosphate syntase complex subunit NUS1: ngbr (100194740), nus1 (106607785).
- trans,trans-Farnesyl diphosphate <=> all-trans-Decaprenyl diphosphate. trans,trans-Farnesyl diphosphate + 7 Isopentenyl diphosphate <=> all-trans-Decaprenyl diphosphate + 7 Diphosphate (R09249, EC 2.5.1.91). Catalysed by decaprenyl-diphosphate synthase subunit 1: 106579710, pdss1 (106590306); decaprenyl-diphosphate synthase subunit 2: pdss2 (106600691).
- trans,trans-Farnesyl diphosphate <=> S-Farnesyl protein. trans,trans-Farnesyl diphosphate + Protein-cysteine <=> S-Farnesyl protein + Diphosphate (R09844, EC 2.5.1.58). Catalysed by protein farnesyltransferase subunit beta: 106571088, fntb (106608156); protein farnesyltransferase/geranylgeranyltransferase type-1 subunit alpha: 106604549, 106611536.
- S-Farnesyl protein <=> Protein C-terminal S-farnesyl-L-cysteine. S-Farnesyl protein + H2O <=> Protein C-terminal S-farnesyl-L-cysteine + Peptide (R09845, EC 3.4.24.84). Catalysed by STE24 endopeptidase: face1 (100195047), zmpste24 (106563167); intramembrane prenyl-peptidase: 106577518, rce1a (106608582).
- Protein C-terminal S-farnesyl-L-cysteine <=> Protein C-terminal S-farnesyl-L-cysteine methyl ester. S-Adenosyl-L-methionine + Protein C-terminal S-farnesyl-L-cysteine <=> S-Adenosyl-L-homocysteine + Protein C-terminal S-farnesyl-L-cysteine methyl ester (R04496, EC 2.1.1.100). Catalysed by protein-S-isoprenylcysteine O-methyltransferase: 106566808, 106572246.
- Farnesylcysteine <=> 2-trans,6-trans-Farnesal. Farnesylcysteine + Oxygen + H2O <=> 2-trans,6-trans-Farnesal + L-Cysteine + Hydrogen peroxide (R09562, EC 1.8.3.5, 1.8.3.6). Catalysed by prenylcysteine oxidase / farnesylcysteine lyase: pcyox1 (106564891).
- Lanosterol <=> 4,4-Dimethyl-5alpha-cholesta-8,14,24-trien-3beta-ol. Lanosterol + 6 Reduced ferredoxin + 6 H+ + 3 Oxygen <=> 4,4-Dimethyl-5alpha-cholesta-8,14,24-trien-3beta-ol + Formate + 6 Oxidized ferredoxin + 4 H2O (R12323, EC 1.14.15.36). Catalysed by sterol 14alpha-demethylase: 106570209, 106588568.
- Zymosterol <=> 5alpha-Cholest-8-en-3beta-ol. Zymosterol + NADPH + H+ <=> 5alpha-Cholest-8-en-3beta-ol + NADP+ (R07498, EC 1.3.1.72). Catalysed by Delta24-sterol reductase: 106560235, dhcr24.
- Acyl-carrier protein + Malonyl-CoA <=> Malonyl-[acyl-carrier protein]. Malonyl-CoA + Acyl-carrier protein <=> CoA + Malonyl-[acyl-carrier protein] (R01626, EC 2.3.1.39). Catalysed by [acyl-carrier-protein] S-malonyltransferase: mcat (106609558).
- Acetyl-CoA + Oxaloacetate <=> Citrate. ATP + Citrate + CoA <=> ADP + Orthophosphate + Acetyl-CoA + Oxaloacetate (R00352, EC 2.3.3.8). Catalysed by ATP citrate (pro-S)-lyase: 106589258, 106601015, 106607281.
- Acetyl-CoA <=> Malonyl-CoA. ATP + Acetyl-CoA + HCO3- <=> ADP + Orthophosphate + Malonyl-CoA (R00742, EC 6.4.1.2). Catalysed by acetyl-CoA carboxylase / biotin carboxylase 2: acacb (106580110), 106585658; acetyl-CoA carboxylase / biotin carboxylase 1: acaca (106568086), 106603271.
- Acetaldehyde <=> Acetate. Acetaldehyde + NAD+ + H2O <=> Acetate + NADH + H+ (R00710, EC 1.2.1.3). Catalysed by aldehyde dehydrogenase (NAD+): al3a2 (100195398), aldh3a2 (100286782), ALDH2 (106578507), 106581512, aldh16a1 (106600758), aldh3a2b (106602847), 106605645, 106613311; aldehyde dehydrogenase family 9 member A1: aldh9a1a.1 (100195073); aldehyde dehydrogenase family 7 member A1: aldh7a1 (100194754).
- Acetate <=> Acetyl-CoA. ATP + Acetate + CoA <=> AMP + Diphosphate + Acetyl-CoA (R00235, EC 6.2.1.1). Catalysed by acetyl-CoA synthetase: 106566799, 106569828, 106572255, acss1 (106576722), 106591823, 106596660, 106608304.
- Propanoyl-CoA + Acetyl-CoA <=> 2-Methylacetoacetyl-CoA. Propanoyl-CoA + Acetyl-CoA <=> CoA + 2-Methylacetoacetyl-CoA (R00927, EC 2.3.1.16). Catalysed by acetyl-CoA acyltransferase 2: acaa2, THIM; acetyl-CoA acyltransferase: hadhb; acetyl-CoA acyltransferase 1: acaa1.
- cis-beta-D-Glucosyl-2-hydroxycinnamate <=> cis-2-Hydroxycinnamate. cis-beta-D-Glucosyl-2-hydroxycinnamate + H2O <=> cis-2-Hydroxycinnamate + D-Glucose (R04998, EC 3.2.1.21). Catalysed by beta-glucosidase: gba3 (106577614).
- Acetaldehyde <=> Acetate. Acetaldehyde + NADP+ + H2O <=> Acetate + NADPH + H+ (R00711, EC 1.2.1.5). Catalysed by aldehyde dehydrogenase (NAD(P)+): aldh3b4 (106585664), 106593955, 106596374, 106596420, 106601716, 106606760, 106606778.
- Very-long-chain acyl-CoA + Malonyl-CoA <=> Very-long-chain 3-oxoacyl-CoA. Very-long-chain acyl-CoA + Malonyl-CoA <=> Very-long-chain 3-oxoacyl-CoA + CO2 + CoA (R10825, EC 2.3.1.199). Catalysed by elongation of very long chain fatty acids protein 6: 106579283, 106589262, elovl6 (106604515), 106606039, elovl6 (106611586); elongation of very long chain fatty acids protein 2: elovl2 (100192341); elongation of very long chain fatty acids protein 5: elvol5a (100136433), elovl5 (100192340); elongation of very long chain fatty acids protein 1: elov7 (100195361), elovl1b (100286454), 106569200, 106599266; elongation of very long chain fatty acids protein 4: elovl4 (100500788), elovl8a (106569295), 106571493, 106574012, 106597446, 106597646, 106606161, 106613536; elongation of very long chain fatty acids protein 7: 106571348, 106580590, 106585161.
- Malonyl-CoA <=> Dodecanoyl-[acyl-carrier protein]. Malonyl-CoA + Acetyl-CoA <=> Dodecanoyl-[acyl-carrier protein] (R11671). Catalysed by [acyl-carrier-protein] S-malonyltransferase: mcat.
- 4-Hydroxybenzoate + all-trans-Nonaprenyl diphosphate <=> 3-Nonaprenyl-4-hydroxybenzoate. all-trans-Nonaprenyl diphosphate + 4-Hydroxybenzoate <=> Diphosphate + 3-Nonaprenyl-4-hydroxybenzoate (R07273, EC 2.5.1.39). Catalysed by 4-hydroxybenzoate polyprenyltransferase: coq2.
- (9Z,12Z,15Z)-Octadecatrienoic acid <=> Stearidonic acid. (9Z,12Z,15Z)-Octadecatrienoic acid + Reduced acceptor + Oxygen <=> Stearidonic acid + Acceptor + 2 H2O (R07861, EC 1.14.19.-). Catalysed by acyl-CoA 6-desaturase (Delta-6 desaturase): fadsd5 (100136383), fadsd6 (100136441), d6fadc (100329172), d6fad_b (100337624), D6fad_b (106584797).
- L-Aspartate <=> Oxaloacetate. L-Aspartate + 2-Oxoglutarate <=> Oxaloacetate + L-Glutamate (R00355, EC 2.6.1.1). Catalysed by aspartate aminotransferase, cytoplasmic: got1, 106564367, got1l1, 106589763, 106591329; aspartate aminotransferase, mitochondrial: AATM.
- Pyruvate <=> Phosphoenolpyruvate. ATP + Pyruvate <=> ADP + Phosphoenolpyruvate (R00200, EC 2.7.1.40). Catalysed by pyruvate kinase: kpyk (100195460), pk (100196674), KPYK (106573729), KPYK (106587214), 106594812.
- Pyruvate <=> Acetyl-CoA. Pyruvate + CoA + NAD+ <=> Acetyl-CoA + CO2 + NADH + H+ (R00209, EC 1.2.1.104). Catalysed by pyruvate dehydrogenase E1 component subunit alpha: pdha1a (106563586), 106579465, 106590467, ODPA (106603064); pyruvate dehydrogenase E1 component subunit beta: ODPB (106566255), pdhb (106583814), 106593429; dihydrolipoyl dehydrogenase: DLDH; pyruvate dehydrogenase E2 component (dihydrolipoyllysine-residue acetyltransferase): 106563967, dlat (106604067).
- Oxaloacetate <=> Phosphoenolpyruvate. GTP + Oxaloacetate <=> GDP + Phosphoenolpyruvate + CO2 (R00431, EC 4.1.1.32). Catalysed by phosphoenolpyruvate carboxykinase (GTP): pck2 (100136543), pck1 (100195420), pck2 (106590260).
